Galactose metabolism - Mycobacterium tuberculosis variant bovis BCG Korea 1168P
KEGG pathway mbk00052
Organism: Mycobacterium tuberculosis variant bovis BCG Korea 1168P (Prokaryotes > Bacteria > Actinomycetota > Mycobacterium)
Projected from a reference pathway through KEGG orthologs, so not all of it need apply to this organism.
Only part of this genome's gene assignments is listed here.
Class: Metabolism > Carbohydrate metabolism

[UDP-Gal biosynthesis, Gal => UDP-Gal (module M00554, complete in this genome)]
1) alpha-D-Galactose => alpha-D-Galactose 1-phosphate. ATP + alpha-D-Galactose <=> ADP + alpha-D-Galactose 1-phosphate (R01092, EC 2.7.1.6). Catalysed by galactokinase: K60_006590.
2) alpha-D-Galactose 1-phosphate <=> UDP-alpha-D-galactose. UDP-glucose + alpha-D-Galactose 1-phosphate <=> D-Glucose 1-phosphate + UDP-alpha-D-galactose (R00955, EC 2.7.7.12). Catalysed by UDPglucose--hexose-1-phosphate uridylyltransferase: K60_006580.

[UDP-Galf biosynthesis, UDP-Glc => UDP-Galf (module M01004, complete in this genome)]
1) UDP-glucose <=> UDP-alpha-D-galactose (R00291, EC 5.1.3.2). Catalysed by UDP-glucose 4-epimerase: K60_005310, K60_037660.
2) UDP-alpha-D-galactose <=> UDP-alpha-D-galactofuranose (R00505, EC 5.4.99.9). Catalysed by UDP-galactopyranose mutase: K60_039510.

[Further reactions]
D-Tagatose 6-phosphate <=> D-Tagatose 1,6-bisphosphate. D-Tagatose 6-phosphate + ATP <=> D-Tagatose 1,6-bisphosphate + ADP (R03236, EC 2.7.1.11). Catalysed by 6-phosphofructokinase 2: K60_021080; ATP-dependent phosphofructokinase / diphosphate-dependent phosphofructokinase: K60_031210.
D-Tagatose 6-phosphate <=> D-Tagatose 1,6-bisphosphate. CTP + D-Tagatose 6-phosphate <=> CDP + D-Tagatose 1,6-bisphosphate (R03237, EC 2.7.1.11). Catalysed by 6-phosphofructokinase 2: K60_021080.
D-Tagatose 6-phosphate <=> D-Tagatose 1,6-bisphosphate. UTP + D-Tagatose 6-phosphate <=> UDP + D-Tagatose 1,6-bisphosphate (R03238, EC 2.7.1.11). Catalysed by 6-phosphofructokinase 2: K60_021080.
D-Tagatose 6-phosphate <=> D-Tagatose 1,6-bisphosphate. ITP + D-Tagatose 6-phosphate <=> IDP + D-Tagatose 1,6-bisphosphate (R03239, EC 2.7.1.11). Catalysed by 6-phosphofructokinase 2: K60_021080.
alpha-D-Glucose <=> alpha-D-Glucose 6-phosphate. ATP + alpha-D-Glucose <=> ADP + alpha-D-Glucose 6-phosphate (R01786, EC 2.7.1.2). Catalysed by glucokinase: K60_006920.
Sucrose => D-Glucose + D-Fructose. Sucrose + H2O <=> D-Fructose + D-Glucose (R00801, EC 3.2.1.20). Catalysed by alpha-glucosidase: K60_025670.
D-Glucose 1-phosphate <=> UDP-glucose. UTP + D-Glucose 1-phosphate <=> Diphosphate + UDP-glucose (R00289, EC 2.7.7.9). Catalysed by UTP--glucose-1-phosphate uridylyltransferase: K60_010630.
D-Glucose 1-phosphate <=> alpha-D-Glucose 6-phosphate (R00959, EC 5.4.2.2). Catalysed by phosphoglucomutase: K60_031840.

[Modules complete in this genome]
UDP-Gal biosynthesis, Gal => UDP-Gal (M00554)
UDP-Galf biosynthesis, UDP-Glc => UDP-Galf (M01004)
